# Cardiolipin Biosynthesis CL(16:0/18:1(11Z)/16:0/20:4(5Z,8Z,11Z,14Z)) (SMP0068600, PW069613)

Organism: Mus musculus
Category: Metabolic

## Reactions
1. NADH + Dihydroxyacetone phosphate + Hydrogen Ion => NAD + Glycerol 3-phosphate; catalyst: Glycerol-3-phosphate dehydrogenase [NAD(+)], cytoplasmic (Gpd1)
2. Palmityl-CoA + Glycerol 3-phosphate => Coenzyme A + LPA(16:0/0:0); catalyst: Glycerol-3-phosphate acyltransferase 1, mitochondrial (Gpam)
3. LPA(16:0/0:0) + cis-Vaccenoyl-CoA => Coenzyme A + PA(16:0/18:1(11Z)); catalyst: 1-acyl-sn-glycerol-3-phosphate acyltransferase epsilon (Agpat5)
4. Transport: PA(16:0/18:1(11Z)) [Mitochondrial Outer Membrane] => PA(16:0/18:1(11Z)) [Mitochondrial Inner Membrane]
5. Cytidine triphosphate + PA(16:0/18:1(11Z)) => CDP-DG(16:0/18:1(11Z)) + Pyrophosphate; catalyst: Phosphatidate cytidylyltransferase 2 (Cds2); EC 2.7.7.41
6. CDP-DG(16:0/18:1(11Z)) + Glycerol 3-phosphate => Cytidine monophosphate + PGP(16:0/18:1(11Z)); catalyst: CDP-diacylglycerol--glycerol-3-phosphate 3-phosphatidyltransferase, mitochondrial (Pgs1); EC 2.7.8.5
7. Water + PGP(16:0/18:1(11Z)) => PG(16:0/18:1(11Z)) + Phosphate; catalyst: Phosphatidylglycerophosphatase and protein-tyrosine phosphatase 1 (Ptpmt1)
8. CDP-DG(16:0/20:4(5Z,8Z,11Z,14Z)) + PG(16:0/18:1(11Z)) => Cytidine monophosphate + CL(16:0/18:1(11Z)/16:0/20:4(5Z,8Z,11Z,14Z)); catalyst: Cardiolipin synthase (CMP-forming) (Crls1)

## Linked pathways
Glycolysis via Dihydroxyacetone phosphate

## Proteins
Glycerol-3-phosphate acyltransferase 1, mitochondrial (Gpam, Q61586); Phosphatidylglycerophosphatase and protein-tyrosine phosphatase 1 (Ptpmt1, Q66GT5); CDP-diacylglycerol--glycerol-3-phosphate 3-phosphatidyltransferase, mitochondrial (Pgs1, Q8BHF7); Phosphatidate cytidylyltransferase 2 (Cds2, Q99L43); 1-acyl-sn-glycerol-3-phosphate acyltransferase epsilon (Agpat5, Q9D1E8); Cardiolipin synthase (CMP-forming) (Crls1, Q80ZM8); Glycerol-3-phosphate dehydrogenase [NAD(+)], cytoplasmic (Gpd1, P13707)

## Metabolites
CDP-DG(16:0/18:1(11Z)); CDP-DG(16:0/20:4(5Z,8Z,11Z,14Z)); CL(16:0/18:1(11Z)/16:0/20:4(5Z,8Z,11Z,14Z)); Coenzyme A; Cytidine monophosphate; Cytidine triphosphate; Dihydroxyacetone phosphate; Glycerol 3-phosphate; Hydrogen Ion; LPA(16:0/0:0); NAD; NADH; PA(16:0/18:1(11Z)); PG(16:0/18:1(11Z)); PGP(16:0/18:1(11Z)); Palmityl-CoA; Phosphate; Pyrophosphate; Water; cis-Vaccenoyl-CoA

## Description
Cardiolipin (CL) is an important component of the inner mitochondrial membrane where it constitutes about 20% of the total lipid composition. It is essential for the optimal function of numerous enzymes that are involved in mitochondrial energy metabolism (Wikipedia). Cardiolipin biosynthesis occurs mainly in the mitochondria, but there also exists an alternative synthesis route for CDP-diacylglycerol that takes place in the endoplasmic reticulum. This second route may supplement this pathway. All membrane-localized enzymes are coloured dark green in the image. First, dihydroxyacetone phosphate (or glycerone phosphate) from glycolysis is used by the cytosolic enzyme glycerol-3-phosphate dehydrogenase [NAD(+)] to synthesize sn-glycerol 3-phosphate. Second, the mitochondrial outer membrane enzyme glycerol-3-phosphate acyltransferase esterifies an acyl-group to the sn-1 position of sn-glycerol 3-phosphate to form 1-acyl-sn-glycerol 3-phosphate (lysophosphatidic acid or LPA). Third, the enzyme 1-acyl-sn-glycerol-3-phosphate acyltransferase converts LPA into phosphatidic acid (PA or 1,2-diacyl-sn-glycerol 3-phosphate) by esterifying an acyl-group to the sn-2 position of the glycerol backbone. PA is then transferred to the inner mitochondrial membrane to continue cardiolipin synthesis. Fourth, magnesium-dependent phosphatidate cytidylyltransferase catalyzes the conversion of PA into CDP-diacylglycerol. Fifth, CDP-diacylglycerol--glycerol-3-phosphate 3-phosphatidyltransferase synthesizes phosphatidylglycerophosphate (PGP). Sixth, phosphatidylglycerophosphatase and protein-tyrosine phosphatase dephosphorylates PGP to form phosphatidylglycerol (PG). Last, cardiolipin synthase catalyzes the synthesis of cardiolipin by transferring a phosphatidyl group from a second CDP-diacylglycerol to PG. It requires a divalent metal cation cofactor.